One subsystem of 1958820.0 (lanl/friendlyNets), a genome-scale metabolic model of Bacteroidales bacterium Phil12: 16 reactions and 7 genes.
The model file names no subsystems; reactions are grouped by the subsystem or pathway that their identifiers have in BiGG, VMH, KEGG or MetaCyc, so a group may be only a fragment of its pathway.

1. (R)-Mevalonate:NADP+ oxidoreductase (CoA acylating), EC 1.1.1.34
   2 NADPH + 2 H+ + HMG-CoA -> Mevalonic acid + 2 NADP + CoA  (cytosol)
   Genes: MDA3822114.1

2. ATP:(R)-5-diphosphomevalonate carboxy-lyase (adding ATP; isopentenyl-diphosphate-forming), EC 4.1.1.33
   5-diphosphomevalonate + ATP -> ADP + Phosphate + CO2 + Isopentenyldiphosphate  (cytosol)
   Genes: MDA3822112.1

3. trans,trans-Farnesyl-diphosphate:isopentenyl-diphosphate farnesyltranstransferase, EC 2.5.1.29
   Isopentenyldiphosphate + Farnesyldiphosphate -> Geranylgeranyl diphosphate + PPi + H+  (cytosol)
   Genes: MDA3824179.1

4. Isopentenyl-diphosphate delta3-delta2-isomerase, EC 5.3.3.2
   Isopentenyldiphosphate -> DMAPP  (cytosol)

5. Dimethylallyl-diphosphate:isopentenyl-diphosphate, EC 2.5.1.1
   Isopentenyldiphosphate + DMAPP -> Geranyldiphosphate + PPi + H+  (cytosol)

6. Geranyl-diphosphate:isopentenyl-diphosphate geranyltrans-transferase, EC 2.5.1.10
   Isopentenyldiphosphate + Geranyldiphosphate -> PPi + H+ + Farnesyldiphosphate  (cytosol)

7. (2E,6E)-farnesyl-diphosphate:isopentenyl-diphosphate farnesyltranstransferase (adding 4 isopentenyl units), EC 2.5.1.30
   4 Isopentenyldiphosphate + Farnesyldiphosphate -> 4 PPi + 4 H+ + all-trans-Heptaprenyl diphosphate  (cytosol)

8. (2E,6E)-farnesyl-diphosphate:isopentenyl-diphosphate cistransferase (adding 8 isopentenyl units), EC 2.5.1.31
   7 Isopentenyldiphosphate + trans,trans,cis-Geranylgeranyl diphosphate -> 7 PPi + 7 H+ + Bactoprenyl diphosphate  (cytosol)

9. 1-Deoxy-D-xylulose-5-phosphate isomeroreductase, EC 1.1.1.267
   NADPH + H+ + 1-deoxy-D-xylulose5-phosphate -> NADP + 2-C-methyl-D-erythritol4-phosphate  (cytosol)

10. CTP: 2-C-Methyl-D-erythritol 4-phosphate cytidylyltransferase, EC 2.7.7.60
   2-C-methyl-D-erythritol4-phosphate + CTP -> PPi + 4--cytidine5-diphospho-2-C-methyl-D-erythritol  (cytosol)
   Genes: MDA3821075.1

11. ATP:4-(Cytidine 5'-diphospho)-2-C-methyl-D-erythritol 2-phosphotransferase, EC 2.7.1.148
   4--cytidine5-diphospho-2-C-methyl-D-erythritol + ATP -> ADP + H+ + 2-phospho-4--cytidine5-diphospho-2-C-methyl-D-erythritol  (cytosol)
   Genes: MDA3823134.1

12. 2-Phospho-4-(cytidine 5'-diphospho)-2-C-methyl-D-erythritol CMP-lyase (cyclizing), EC 4.6.1.12
   2-phospho-4--cytidine5-diphospho-2-C-methyl-D-erythritol <-> 2-C-methyl-D-erythritol2-4-cyclodiphosphate + CMP  (cytosol)
   Genes: MDA3823825.1

13. (E)-4-hydroxy-3-methylbut-2-en-1-yl-diphosphate:oxidized ferredoxinoxidoreductase (hydrating), EC 1.17.7.1
   2 H+ + 2-C-methyl-D-erythritol2-4-cyclodiphosphate + 2 Reducedferredoxin -> H2O + 1-Hydroxy-2-methyl-2-butenyl 4-diphosphate + 2 Oxidizedferredoxin  (cytosol)

14. 1-hydroxy-2-methyl-2-(E)-butenyl 4-diphosphate reductase (dmpp), EC 1.17.1.2
   1-Hydroxy-2-methyl-2-butenyl 4-diphosphate + NADH + H+ -> DMAPP + H2O + NAD  (cytosol)
   Genes: MDA3823721.1

15. isopentenyl-diphosphate:NAD(P)+ oxidoreductase, EC 1.17.1.2
   NADPH + H+ + 1-Hydroxy-2-methyl-2-butenyl 4-diphosphate -> H2O + NADP + Isopentenyldiphosphate  (cytosol)
   Genes: MDA3823721.1

16. isopentenyl phosphate kinase, EC 2.7.4.-, 2.7.4.26
   ATP + H+ + Isopentenyl phosphate -> ADP + Isopentenyldiphosphate  (cytosol)

Subsystem: Terpenoid backbone biosynthesis